output_orthofinder_from_HS (PaulineGHG/aucomana): L-lysine biosynthesis VI
Organism: an organism or community that the file does not name
6 reactions and 8 genes.

1. aspartate-semialdehyde dehydrogenase
   NADP+ + L-aspartate 4-semialdehyde + phosphate <=> L-aspartyl-4-phosphate + NADPH + H+  (cytosol)
   Genes: ECIAI1_3579

2. aspartokinase/homoserine dehydrogenase I
   L-aspartate + ATP => L-aspartyl-4-phosphate + ADP  (cytosol)
   Genes: (ECIAI1_4149) or (ECIAI1_4249) or (ECIAI1_0002)

3. diaminopimelate epimerase
   L,L-diaminopimelate <=> meso-diaminopimelate  (cytosol)
   Genes: ECIAI1_4000

4. diaminopimelate decarboxylase
   meso-diaminopimelate + H+ => L-lysine + CO2  (cytosol)
   Genes: ECIAI1_2948

5. dihydrodipicolinate synthase
   pyruvate + L-aspartate 4-semialdehyde => (2S,4S)-4-hydroxy-2,3,4,5-tetrahydrodipicolinate + H2O + H+  (cytosol)
   Genes: ECIAI1_2529

6. dihydrodipicolinate reductase
   (2S,4S)-4-hydroxy-2,3,4,5-tetrahydrodipicolinate + NAD(P)H + H+ => (S)-2,3,4,5-tetrahydrodipicolinate + NAD(P)+ + H2O  (cytosol)
   Genes: ECIAI1_0032